Cardiolipin Biosynthesis CL(i-12:0/i-13:0/a-17:0/22:0) (SMP0382245)

Organism: Homo sapiens
Category: Metabolite Pathway / Metabolic

Summary:
Cardiolipin (CL) is an important component of the inner mitochondrial membrane where it constitutes about 20% of the total lipid composition. It is essential for the optimal function of numerous enzymes that are involved in mitochondrial energy metabolism (Wikipedia). Cardiolipin biosynthesis occurs mainly in the mitochondria, but there also exists an alternative synthesis route for CDP-diacylglycerol that takes place in the endoplasmic reticulum. This second route may supplement this pathway. All membrane-localized enzymes are coloured dark green in the image. First, dihydroxyacetone phosphate (or glycerone phosphate) from glycolysis is used by the cytosolic enzyme glycerol-3-phosphate dehydrogenase [NAD(+)] to synthesize sn-glycerol 3-phosphate. Second, the mitochondrial outer membrane enzyme glycerol-3-phosphate acyltransferase esterifies an acyl-group to the sn-1 position of sn-glycerol 3-phosphate to form 1-acyl-sn-glycerol 3-phosphate (lysophosphatidic acid or LPA). Third, the enzyme 1-acyl-sn-glycerol-3-phosphate acyltransferase converts LPA into phosphatidic acid (PA or 1,2-diacyl-sn-glycerol 3-phosphate) by esterifying an acyl-group to the sn-2 position of the glycerol backbone. PA is then transferred to the inner mitochondrial membrane to continue cardiolipin synthesis. Fourth, magnesium-dependent phosphatidate cytidylyltransferase catalyzes the conversion of PA into CDP-diacylglycerol. Fifth, CDP-diacylglycerol--glycerol-3-phosphate 3-phosphatidyltransferase synthesizes phosphatidylglycerophosphate (PGP). Sixth, phosphatidylglycerophosphatase and protein-tyrosine phosphatase dephosphorylates PGP to form phosphatidylglycerol (PG). Last, cardiolipin synthase catalyzes the synthesis of cardiolipin by transferring a phosphatidyl group from a second CDP-diacylglycerol to PG. It requires a divalent metal cation cofactor.

Reactions among these elements:
1. Dihydroxyacetone phosphate + NADH => Glycerol 3-phosphate + NAD; enzyme: Glycerol-3-phosphate dehydrogenase [NAD(+)], cytoplasmic (GPD1)
2. Isododecanoyl-CoA + Glycerol 3-phosphate => Coenzyme A + LysoPA(i-12:0/0:0); enzyme: Glycerol-3-phosphate acyltransferase (GPAM)
3. LysoPA(i-12:0/0:0) + Isotridecanoyl-CoA => PA(i-12:0/i-13:0) + Coenzyme A; enzyme: 1-Acyl-sn-glycerol-3-phosphate acyltransferase epsilon (AGPAT5)
4. Cytidine triphosphate + PA(i-12:0/i-13:0) => Pyrophosphate + CDP-DG(i-12:0/i-13:0); enzyme: Phosphatidate cytidylyltransferase 2 (CDS2)
5. CDP-DG(i-12:0/i-13:0) + Glycerol 3-phosphate => PGP(i-12:0/i-13:0) + Cytidine monophosphate; enzyme: CDP-diacylglycerol--glycerol-3-phosphate 3-phosphatidyltransferase, mitochondrial (PGS1)

Proteins:
Glycerol-3-phosphate dehydrogenase [NAD(+)], cytoplasmic (GPD1, P21695); 1-Acyl-sn-glycerol-3-phosphate acyltransferase epsilon (AGPAT5, Q9NUQ2); Phosphatidate cytidylyltransferase 2 (CDS2, O95674); CDP-diacylglycerol--glycerol-3-phosphate 3-phosphatidyltransferase, mitochondrial (PGS1, Q32NB8); Phosphatidylglycerophosphatase and protein-tyrosine phosphatase 1 (PTPMT1, Q8WUK0); Cardiolipin synthase (CRLS1, Q9UJA2); Glycerol-3-phosphate acyltransferase

Genes in the diagram:
GPAM

Metabolites:
CDP-DG(i-12:0/i-13:0); Coenzyme A; Cytidine monophosphate; Cytidine triphosphate; Dihydroxyacetone phosphate; Glycerol 3-phosphate; Hydrogen Ion; Isododecanoyl-CoA; Isotridecanoyl-CoA; LysoPA(i-12:0/0:0); NAD; NADH; PA(i-12:0/i-13:0); PG(16:0/16:0); PGP(i-12:0/i-13:0); Phosphate; Pyrophosphate; Water

References:
PMID 16678169, PMID 21173190, PMID 22409430, PMID 18238778, PMID 24549054, PMID 7772607, PMID 14702039, PMID 17974005